A KEGG organism pathway
Organism: Sphingobium cloacae (Prokaryotes > Bacteria > Alphaproteobacteria > Sphingobium)
The steps and any description are KEGG's general ones. This genome's genes are matched to them by orthology.
Only part of this genome's gene assignments is listed here.

Reaction sequence 1
1. beta-D-Glucose 6-phosphate => D-Glucono-1,5-lactone 6-phosphate. beta-D-Glucose 6-phosphate + NADP+ <=> D-Glucono-1,5-lactone 6-phosphate + NADPH + H+ (R02736, EC 1.1.1.363, 1.1.1.49). Catalysed by glucose-6-phosphate 1-dehydrogenase: SCLO_1012820, SCLO_2002810. Alternatively: beta-D-Glucose 6-phosphate + NAD+ <=> D-Glucono-1,5-lactone 6-phosphate + NADH + H+ (R10907, EC 1.1.1.363). Catalysed by glucose-6-phosphate 1-dehydrogenase: SCLO_1012820, SCLO_2002810.
2. D-Glucono-1,5-lactone 6-phosphate => 6-Phospho-D-gluconate. D-Glucono-1,5-lactone 6-phosphate + H2O <=> 6-Phospho-D-gluconate (R02035, EC 3.1.1.31). Catalysed by 6-phosphogluconolactonase: SCLO_1012630, SCLO_2002040.
3. 6-Phospho-D-gluconate => D-Ribulose 5-phosphate. 6-Phospho-D-gluconate + NADP+ <=> D-Ribulose 5-phosphate + CO2 + NADPH + H+ (R01528, EC 1.1.1.44). Catalysed by 6-phosphogluconate dehydrogenase: SCLO_2002820. Alternatively: 6-Phospho-D-gluconate + NAD+ <=> D-Ribulose 5-phosphate + CO2 + NADH + H+ (R10221, EC 1.1.1.343). Catalysed by 6-phosphogluconate dehydrogenase: SCLO_2002820.
4. D-Ribulose 5-phosphate <=> D-Xylulose 5-phosphate (R01529, EC 5.1.3.1). Catalysed by ribulose-phosphate 3-epimerase: SCLO_1021180.
5. From the product of step 3: D-Ribulose 5-phosphate <=> D-Ribose 5-phosphate. D-Ribose 5-phosphate <=> D-Ribulose 5-phosphate (R01056, EC 5.3.1.6). Catalysed by ribose 5-phosphate isomerase B: SCLO_1005990.
6. D-Ribose 5-phosphate + D-Xylulose 5-phosphate <=> Sedoheptulose 7-phosphate + D-Glyceraldehyde 3-phosphate. Sedoheptulose 7-phosphate + D-Glyceraldehyde 3-phosphate <=> D-Ribose 5-phosphate + D-Xylulose 5-phosphate (R01641, EC 2.2.1.1). Catalysed by transketolase: SCLO_1011740, SCLO_2002840.
7. Sedoheptulose 7-phosphate + D-Glyceraldehyde 3-phosphate <=> D-Erythrose 4-phosphate + D-Fructose 6-phosphate (R08575, EC 2.2.1.2). Catalysed by transaldolase: SCLO_1023680; transaldolase / glucose-6-phosphate isomerase: SCLO_2002830.
8. D-Erythrose 4-phosphate + D-Xylulose 5-phosphate <=> D-Fructose 6-phosphate + D-Glyceraldehyde 3-phosphate. D-Fructose 6-phosphate + D-Glyceraldehyde 3-phosphate <=> D-Erythrose 4-phosphate + D-Xylulose 5-phosphate (R01067, EC 2.2.1.1). Catalysed by transketolase: SCLO_1011740, SCLO_2002840.
9. D-Fructose 6-phosphate <=> alpha-D-Glucose 6-phosphate. alpha-D-Glucose 6-phosphate <=> D-Fructose 6-phosphate (R13199, EC 5.3.1.9). Catalysed by glucose-6-phosphate isomerase: SCLO_1009240; transaldolase / glucose-6-phosphate isomerase: SCLO_2002830.
10. alpha-D-Glucose 6-phosphate <=> beta-D-Glucose 6-phosphate (R02739, EC 5.3.1.9). Catalysed by glucose-6-phosphate isomerase: SCLO_1009240; transaldolase / glucose-6-phosphate isomerase: SCLO_2002830.

Reaction sequence 2
1. alpha-D-Glucose => alpha-D-Glucose 6-phosphate. ATP + alpha-D-Glucose <=> ADP + alpha-D-Glucose 6-phosphate (R01786, EC 2.7.1.2). Catalysed by glucokinase: SCLO_1012800.
2. alpha-D-Glucose 6-phosphate <=> D-Fructose 6-phosphate. Reaction R13199 (SCLO_1009240, SCLO_2002830), as in step 9 of reaction sequence 1.
3. D-Fructose 6-phosphate => D-Fructose 1,6-bisphosphate. ATP + D-Fructose 6-phosphate <=> ADP + D-Fructose 1,6-bisphosphate (R00756, EC 2.7.1.11). Catalysed by 6-phosphofructokinase 2: SCLO_1003930.
4. D-Fructose 1,6-bisphosphate <=> Glycerone phosphate + D-Glyceraldehyde 3-phosphate (R01068, EC 4.1.2.13). Catalysed by fructose-bisphosphate aldolase, class I: SCLO_1011710.
5. Glycerone phosphate <=> D-Glyceraldehyde 3-phosphate. D-Glyceraldehyde 3-phosphate <=> Glycerone phosphate (R01015, EC 5.3.1.1). Catalysed by triosephosphate isomerase (TIM): SCLO_1028320.
6. D-Glyceraldehyde 3-phosphate <=> 3-Phospho-D-glyceroyl phosphate. D-Glyceraldehyde 3-phosphate + Orthophosphate + NAD+ <=> 3-Phospho-D-glyceroyl phosphate + NADH + H+ (R01061, EC 1.2.1.12). Catalysed by glyceraldehyde 3-phosphate dehydrogenase (phosphorylating): SCLO_1011730, SCLO_1025880.
7. 3-Phospho-D-glyceroyl phosphate <=> 3-Phospho-D-glycerate. ATP + 3-Phospho-D-glycerate <=> ADP + 3-Phospho-D-glyceroyl phosphate (R01512, EC 2.7.2.3). Catalysed by phosphoglycerate kinase: SCLO_1011720.
8. 3-Phospho-D-glycerate <=> 2-Phospho-D-glycerate. 2-Phospho-D-glycerate <=> 3-Phospho-D-glycerate (R01518, EC 5.4.2.11). Catalysed by 2,3-bisphosphoglycerate-dependent phosphoglycerate mutase: SCLO_1008680, SCLO_2002800; 2,3-bisphosphoglycerate-dependent phosphoglycerate mutase: SCLO_6000170.
9. 2-Phospho-D-glycerate <=> Phosphoenolpyruvate. 2-Phospho-D-glycerate <=> Phosphoenolpyruvate + H2O (R00658, EC 4.2.1.11). Catalysed by enolase 1/2/3: SCLO_1011130.
10. Phosphoenolpyruvate => Pyruvate. ATP + Pyruvate <=> ADP + Phosphoenolpyruvate (R00200, EC 2.7.1.40). Catalysed by pyruvate kinase: SCLO_1030930.

Reaction sequence 3
1. Acetyl-CoA + Oxaloacetate <=> Citrate. Citrate + CoA <=> Acetyl-CoA + H2O + Oxaloacetate (R00351, EC 2.3.3.1, 2.3.3.5). Catalysed by citrate synthase: SCLO_1011420; 2-methylcitrate synthase: SCLO_1025270.
2. Citrate => Isocitrate. Citrate <=> cis-Aconitate + H2O (R01325, EC 4.2.1.3). Catalysed by aconitate hydratase: SCLO_1008260. Then: Isocitrate <=> cis-Aconitate + H2O (R01900, EC 4.2.1.3). Catalysed by aconitate hydratase: SCLO_1008260. Alternatively: Citrate <=> Isocitrate (R01324, EC 4.2.1.3). Catalysed by aconitate hydratase: SCLO_1008260.
3. Isocitrate => 2-Oxoglutarate. Isocitrate + NADP+ <=> Oxalosuccinate + NADPH + H+ (R01899, EC 1.1.1.42). Catalysed by isocitrate dehydrogenase: SCLO_1027790. Then: Oxalosuccinate <=> 2-Oxoglutarate + CO2 (R00268, EC 1.1.1.42). Catalysed by isocitrate dehydrogenase: SCLO_1027790. Alternatively: Isocitrate + NADP+ <=> 2-Oxoglutarate + CO2 + NADPH + H+ (R00267, EC 1.1.1.42). Catalysed by isocitrate dehydrogenase: SCLO_1027790.
4. 2-Oxoglutarate + Enzyme N6-(lipoyl)lysine => [Dihydrolipoyllysine-residue succinyltransferase] S-succinyldihydrolipoyllysine. 2-Oxoglutarate + Thiamin diphosphate <=> 3-Carboxy-1-hydroxypropyl-ThPP + CO2 (R00621, EC 1.2.4.2). Catalysed by 2-oxoglutarate dehydrogenase E1 component: SCLO_1014480. Then: 3-Carboxy-1-hydroxypropyl-ThPP + Enzyme N6-(lipoyl)lysine <=> [Dihydrolipoyllysine-residue succinyltransferase] S-succinyldihydrolipoyllysine + Thiamin diphosphate (R03316, EC 1.2.4.2). Catalysed by 2-oxoglutarate dehydrogenase E1 component: SCLO_1014480. Alternatively: 2-Oxoglutarate + Enzyme N6-(lipoyl)lysine <=> [Dihydrolipoyllysine-residue succinyltransferase] S-succinyldihydrolipoyllysine + CO2 (R01700, EC 1.2.4.2). Catalysed by 2-oxoglutarate dehydrogenase E1 component: SCLO_1014480.
5. [Dihydrolipoyllysine-residue succinyltransferase] S-succinyldihydrolipoyllysine => Succinyl-CoA + Enzyme N6-(dihydrolipoyl)lysine. Succinyl-CoA + Enzyme N6-(dihydrolipoyl)lysine <=> CoA + [Dihydrolipoyllysine-residue succinyltransferase] S-succinyldihydrolipoyllysine (R02570, EC 2.3.1.61). Catalysed by 2-oxoglutarate dehydrogenase E2 component (dihydrolipoamide succinyltransferase): SCLO_1014470.
6. Enzyme N6-(dihydrolipoyl)lysine => Enzyme N6-(lipoyl)lysine. Enzyme N6-(dihydrolipoyl)lysine + NAD+ <=> Enzyme N6-(lipoyl)lysine + NADH + H+ (R07618, EC 1.8.1.4). Catalysed by dihydrolipoyl dehydrogenase: SCLO_1007850, SCLO_1014460.
7. Succinyl-CoA <=> Succinate. ATP + Succinate + CoA <=> ADP + Orthophosphate + Succinyl-CoA (R00405, EC 6.2.1.5). Catalysed by succinyl-CoA synthetase alpha subunit: SCLO_1014490; succinyl-CoA synthetase beta subunit: SCLO_1031600.
8. Succinate <=> Fumarate. Quinone + Succinate <=> Hydroquinone + Fumarate (R02164, EC 1.3.5.1). Catalysed by succinate dehydrogenase flavoprotein subunit: SCLO_1031020; succinate dehydrogenase iron-sulfur subunit: SCLO_1014530; succinate dehydrogenase cytochrome b subunit: SCLO_1031000; succinate dehydrogenase membrane anchor subunit: SCLO_1031010.
9. Fumarate <=> (S)-Malate. (S)-Malate <=> Fumarate + H2O (R01082, EC 4.2.1.2). Catalysed by fumarate hydratase, class I: SCLO_1016700; fumarate hydratase, class II: SCLO_1030100.
10. (S)-Malate <=> Oxaloacetate. (S)-Malate + NAD+ <=> Oxaloacetate + NADH + H+ (R00342, EC 1.1.1.37). Catalysed by malate dehydrogenase: SCLO_1014500.

Reaction sequence 4
1. Oxaloacetate + Propanoyl-CoA <=> 2-Methylcitrate. 2-Methylcitrate + CoA <=> Propanoyl-CoA + Oxaloacetate + H2O (R00931, EC 2.3.3.5). Catalysed by 2-methylcitrate synthase: SCLO_1025270.
2. 2-Methylcitrate => 2-Methyl-trans-aconitate. 2-Methylcitrate <=> 2-Methyl-trans-aconitate + H2O (R11263, EC 4.2.1.117). Catalysed by 2-methylcitrate dehydratase (2-methyl-trans-aconitate forming): SCLO_1025300.
3. 2-Methyl-trans-aconitate <=> (Z)-But-2-ene-1,2,3-tricarboxylate (R11264, EC 5.3.3.-). Catalysed by 2-methylaconitate isomerase: SCLO_1025290.
4. (Z)-But-2-ene-1,2,3-tricarboxylate <=> (2S,3R)-3-Hydroxybutane-1,2,3-tricarboxylate. (2S,3R)-3-Hydroxybutane-1,2,3-tricarboxylate <=> (Z)-But-2-ene-1,2,3-tricarboxylate + H2O (R04425, EC 4.2.1.99). Catalysed by aconitate hydratase A / 2-methylisocitrate dehydratase: SCLO_1008260.
5. (2S,3R)-3-Hydroxybutane-1,2,3-tricarboxylate <=> Succinate. (2S,3R)-3-Hydroxybutane-1,2,3-tricarboxylate <=> Pyruvate + Succinate (R00409, EC 4.1.3.30). Catalysed by isocitrate/methylisocitrate lyase: SCLO_1030750; methylisocitrate lyase: SCLO_1025260.
6. Succinate <=> Fumarate. Reaction R02164 (SCLO_1031020, SCLO_1014530, SCLO_1031000, SCLO_1031010), as in step 8 of reaction sequence 3.
7. Fumarate <=> (S)-Malate. Reaction R01082 (SCLO_1016700, SCLO_1030100), as in step 9 of reaction sequence 3.
8. (S)-Malate <=> Oxaloacetate. Reaction R00342 (SCLO_1014500), as in step 10 of reaction sequence 3.

Reaction sequence 5 (genes listed for only part of it)
1. Acetyl-CoA + Oxaloacetate <=> Citrate. Reaction R00351 (SCLO_1011420, SCLO_1025270), as in step 1 of reaction sequence 3.
2. Citrate => cis-Aconitate. Reaction R01325 (SCLO_1008260), as in step 2 of reaction sequence 3.
3. cis-Aconitate => Isocitrate. Reaction R01900 (SCLO_1008260), as in step 2 of reaction sequence 3.
4. Isocitrate => Glyoxylate. Isocitrate <=> Succinate + Glyoxylate (R00479, EC 4.1.3.1). Catalysed by isocitrate/methylisocitrate lyase: SCLO_1030750.
5. Acetyl-CoA + Glyoxylate => (S)-Malate. (S)-Malate + CoA <=> Acetyl-CoA + H2O + Glyoxylate (R00472, EC 2.3.3.9). Catalysed by malate synthase: SCLO_1006130. Alternatively: L-Malyl-CoA <=> Acetyl-CoA + Glyoxylate (R00473). Then: L-Malyl-CoA + H2O <=> (S)-Malate + CoA (R10612, EC 3.1.2.30). Catalysed by (3S)-malyl-CoA thioesterase: SCLO_1015050.
6. (S)-Malate <=> Oxaloacetate. Reaction R00342 (SCLO_1014500), as in step 10 of reaction sequence 3.

Reaction sequence 6
1. beta-D-Glucose 6-phosphate => D-Glucono-1,5-lactone 6-phosphate. Reaction R02736 (SCLO_1012820, SCLO_2002810), as in step 1 of reaction sequence 1.
2. D-Glucono-1,5-lactone 6-phosphate => 6-Phospho-D-gluconate. Reaction R02035 (SCLO_1012630, SCLO_2002040), as in step 2 of reaction sequence 1.
3. 6-Phospho-D-gluconate => 2-Dehydro-3-deoxy-6-phospho-D-gluconate. 6-Phospho-D-gluconate <=> 2-Dehydro-3-deoxy-6-phospho-D-gluconate + H2O (R02036, EC 4.2.1.12). Catalysed by phosphogluconate dehydratase: SCLO_1012810.
4. 2-Dehydro-3-deoxy-6-phospho-D-gluconate <=> D-Glyceraldehyde 3-phosphate + Pyruvate (R05605, EC 4.1.2.14). Catalysed by 2-dehydro-3-deoxyphosphogluconate aldolase / (4S)-4-hydroxy-2-oxoglutarate aldolase: SCLO_1012790.

Reaction sequence 7
1. Glycine + Lipoylprotein <=> [Protein]-S8-aminomethyldihydrolipoyllysine + CO2 (R03425, EC 1.4.4.2). Catalysed by glycine cleavage system P protein (glycine dehydrogenase) subunit 1: SCLO_1029460; glycine cleavage system P protein (glycine dehydrogenase) subunit 2: SCLO_1029470.
2. [Protein]-S8-aminomethyldihydrolipoyllysine + Tetrahydrofolate <=> Dihydrolipoylprotein + 5,10-Methylenetetrahydrofolate + Ammonia (R04125, EC 2.1.2.10). Catalysed by glycine cleavage system T protein (aminomethyltransferase): SCLO_1029440.
3. Dihydrolipoylprotein => Lipoylprotein. Dihydrolipoylprotein + NAD+ <=> Lipoylprotein + NADH + H+ (R03815, EC 1.8.1.4). Catalysed by dihydrolipoyl dehydrogenase: SCLO_1007850, SCLO_1014460.
4. From the substrate of step 2: Glycine + Tetrahydrofolate => Ammonia + 5,10-Methylenetetrahydrofolate. Glycine + Tetrahydrofolate + NAD+ <=> 5,10-Methylenetetrahydrofolate + Ammonia + CO2 + NADH + H+ (R01221, EC 1.4.1.27). Catalysed by glycine cleavage system P protein (glycine dehydrogenase) subunit 1: SCLO_1029460; glycine cleavage system P protein (glycine dehydrogenase) subunit 2: SCLO_1029470; dihydrolipoyl dehydrogenase: SCLO_1007850, SCLO_1014460; glycine cleavage system T protein (aminomethyltransferase): SCLO_1029440.

Reaction sequence 8
1. 3-Phospho-D-glycerate => 3-Phosphonooxypyruvate. 3-Phospho-D-glycerate + NAD+ <=> 3-Phosphonooxypyruvate + NADH + H+ (R01513, EC 1.1.1.95). Catalysed by D-3-phosphoglycerate dehydrogenase / 2-oxoglutarate reductase: SCLO_1023800.
2. 3-Phosphonooxypyruvate => O-Phospho-L-serine. O-Phospho-L-serine + 2-Oxoglutarate <=> 3-Phosphonooxypyruvate + L-Glutamate (R04173, EC 2.6.1.52). Catalysed by phosphoserine aminotransferase: SCLO_1023790.
3. O-Phospho-L-serine => L-Serine. O-Phospho-L-serine + H2O <=> L-Serine + Orthophosphate (R00582, EC 3.1.3.3). Catalysed by phosphoserine phosphatase: SCLO_1010960.

Reaction sequence 9
1. Propanoyl-CoA => (S)-Methylmalonyl-CoA. ATP + Propanoyl-CoA + HCO3- <=> ADP + Orthophosphate + (S)-Methylmalonyl-CoA (R01859, EC 6.4.1.3). Catalysed by propionyl-CoA carboxylase alpha subunit: SCLO_1009160; propionyl-CoA carboxylase beta subunit: SCLO_1009200.
2. (S)-Methylmalonyl-CoA => (R)-Methylmalonyl-CoA. (R)-Methylmalonyl-CoA <=> (S)-Methylmalonyl-CoA (R02765, EC 5.1.99.1). Catalysed by methylmalonyl-CoA/ethylmalonyl-CoA epimerase: SCLO_1009190.
3. (R)-Methylmalonyl-CoA <=> Succinyl-CoA (R00833, EC 5.4.99.2). Catalysed by methylmalonyl-CoA mutase: SCLO_1009180.

Reaction sequence 10
1. L-Serine => O-Acetyl-L-serine. L-Serine + Acetyl-CoA <=> O-Acetyl-L-serine + CoA (R00586, EC 2.3.1.30). Catalysed by serine O-acetyltransferase: SCLO_1008450.
2. O-Acetyl-L-serine + Hydrogen sulfide => L-Cysteine. O-Acetyl-L-serine + Hydrogen sulfide <=> L-Cysteine + Acetate (R00897, EC 2.5.1.47). Catalysed by cysteine synthase: SCLO_1029240, SCLO_1031290, SCLO_3001270.

Reaction sequence 11
1. Acetyl-CoA <=> Acetyl phosphate. Acetyl-CoA + Orthophosphate <=> CoA + Acetyl phosphate (R00230, EC 2.3.1.8). Catalysed by phosphate acetyltransferase: SCLO_1001450, SCLO_1002130, SCLO_1004470, SCLO_2001260.
2. Acetyl phosphate <=> Acetate. ATP + Acetate <=> ADP + Acetyl phosphate (R00315, EC 2.7.2.1). Catalysed by acetate kinase: SCLO_1001440, SCLO_1002120, SCLO_1004460, SCLO_2001270.

Reaction sequence 12
1. (S)-Malate <=> Pyruvate + CO2. (S)-Malate + NADP+ <=> Pyruvate + CO2 + NADPH + H+ (R00216, EC 1.1.1.40). Catalysed by malate dehydrogenase (oxaloacetate-decarboxylating)(NADP+): SCLO_1006110, SCLO_1022240.
2. Pyruvate => Phosphoenolpyruvate. ATP + Pyruvate + Orthophosphate <=> AMP + Phosphoenolpyruvate + Diphosphate (R00206, EC 2.7.9.1). Catalysed by pyruvate, orthophosphate dikinase: SCLO_1002440.

Reaction sequence 13 (genes listed for only part of it)
1. CO2 + D-Ribulose 1,5-bisphosphate => 3-Phospho-D-glycerate. Reaction R00024.
2. 3-Phospho-D-glycerate <=> 3-Phospho-D-glyceroyl phosphate. Reaction R01512 (SCLO_1011720), as in step 7 of reaction sequence 2.
3. 3-Phospho-D-glyceroyl phosphate <=> D-Glyceraldehyde 3-phosphate. Reaction R01061 (SCLO_1011730, SCLO_1025880), as in step 6 of reaction sequence 2.
4. D-Glyceraldehyde 3-phosphate <=> Glycerone phosphate. Reaction R01015 (SCLO_1028320), as in step 5 of reaction sequence 2.
5. D-Glyceraldehyde 3-phosphate + Glycerone phosphate <=> D-Fructose 1,6-bisphosphate. Reaction R01068 (SCLO_1011710), as in step 4 of reaction sequence 2.
6. D-Fructose 1,6-bisphosphate => D-Fructose 6-phosphate. D-Fructose 1,6-bisphosphate + H2O <=> D-Fructose 6-phosphate + Orthophosphate (R00762, EC 3.1.3.11). Catalysed by fructose-1,6-bisphosphatase II / sedoheptulose-1,7-bisphosphatase: SCLO_1017150.
7. D-Fructose 6-phosphate + D-Glyceraldehyde 3-phosphate <=> D-Erythrose 4-phosphate + D-Xylulose 5-phosphate. Reaction R01067 (SCLO_1011740, SCLO_2002840), as in step 8 of reaction sequence 1.
8. D-Erythrose 4-phosphate + Glycerone phosphate => Sedoheptulose 1,7-bisphosphate. Sedoheptulose 1,7-bisphosphate <=> Glycerone phosphate + D-Erythrose 4-phosphate (R01829, EC 4.1.2.13). Catalysed by fructose-bisphosphate aldolase, class I: SCLO_1011710.
9. From the product of step 7: D-Erythrose 4-phosphate + D-Fructose 6-phosphate <=> Sedoheptulose 7-phosphate + D-Glyceraldehyde 3-phosphate. Reaction R08575 (SCLO_1023680, SCLO_2002830), as in step 7 of reaction sequence 1.
10. From the product of step 8: Sedoheptulose 1,7-bisphosphate => Sedoheptulose 7-phosphate. Sedoheptulose 1,7-bisphosphate + H2O <=> Sedoheptulose 7-phosphate + Orthophosphate (R01845, EC 3.1.3.11, 3.1.3.37). Catalysed by fructose-1,6-bisphosphatase II / sedoheptulose-1,7-bisphosphatase: SCLO_1017150.
11. Sedoheptulose 7-phosphate + D-Glyceraldehyde 3-phosphate <=> D-Ribose 5-phosphate + D-Xylulose 5-phosphate. Reaction R01641 (SCLO_1011740, SCLO_2002840), as in step 6 of reaction sequence 1.
12. D-Ribose 5-phosphate <=> D-Ribulose 5-phosphate. Reaction R01056 (SCLO_1005990), as in step 5 of reaction sequence 1.
13. From the product of step 11: D-Xylulose 5-phosphate <=> D-Ribulose 5-phosphate. Reaction R01529 (SCLO_1021180), as in step 4 of reaction sequence 1.
14. D-Ribulose 5-phosphate => D-Ribulose 1,5-bisphosphate. Reaction R01523.

Reaction sequence 14 (genes listed for only part of it)
1. Acetyl-CoA <=> Acetoacetyl-CoA. 2 Acetyl-CoA <=> CoA + Acetoacetyl-CoA (R00238, EC 2.3.1.16, 2.3.1.9). Catalysed by acetyl-CoA C-acetyltransferase: SCLO_1000710, SCLO_1001480, SCLO_1004050, SCLO_1006420, SCLO_1006510, SCLO_1009140, SCLO_1012590, SCLO_1028370.
2. Acetoacetyl-CoA <=> (R)-3-Hydroxybutanoyl-CoA. (R)-3-Hydroxybutanoyl-CoA + NADP+ <=> Acetoacetyl-CoA + NADPH + H+ (R01977, EC 1.1.1.36). Catalysed by acetoacetyl-CoA reductase: SCLO_1001490, SCLO_1001510, SCLO_1002010, SCLO_1031440.
3. (R)-3-Hydroxybutanoyl-CoA <=> Crotonoyl-CoA. Reaction R03027.
4. Crotonoyl-CoA => (2S)-Ethylmalonyl-CoA. Reaction R09291.
5. (2S)-Ethylmalonyl-CoA <=> (2R)-Ethylmalonyl-CoA (R09979, EC 5.1.99.1). Catalysed by methylmalonyl-CoA/ethylmalonyl-CoA epimerase: SCLO_1009190.
6. (2R)-Ethylmalonyl-CoA => (2S)-Methylsuccinyl-CoA. Reaction R09292.
7. (2S)-Methylsuccinyl-CoA => 2-Methylfumaryl-CoA. (2S)-Methylsuccinyl-CoA + Electron-transferring flavoprotein <=> 2-Methylfumaryl-CoA + Reduced electron-transferring flavoprotein (R09293, EC 1.3.8.12). Catalysed by (2S)-methylsuccinyl-CoA dehydrogenase: SCLO_1006500.
8. 2-Methylfumaryl-CoA <=> L-erythro-3-Methylmalyl-CoA. Reaction R05076.
9. L-erythro-3-Methylmalyl-CoA <=> Propanoyl-CoA + Glyoxylate. Reaction R00934.
10. Glyoxylate <=> L-Malyl-CoA. Reaction R00473.
11. L-Malyl-CoA => (S)-Malate. Reaction R10612 (SCLO_1015050), as in step 5 of reaction sequence 5.
12. From the product of step 9: Propanoyl-CoA => (S)-Methylmalonyl-CoA. Reaction R01859 (SCLO_1009160, SCLO_1009200), as in step 1 of reaction sequence 9.
13. (S)-Methylmalonyl-CoA => (R)-Methylmalonyl-CoA. Reaction R02765 (SCLO_1009190), as in step 2 of reaction sequence 9.
14. (R)-Methylmalonyl-CoA => Succinyl-CoA. Reaction R00833 (SCLO_1009180), as in step 3 of reaction sequence 9.

Reaction sequence 15 (genes listed for only part of it)
1. Acetyl-CoA <=> Pyruvate. Reaction R01196 or R10866.
2. Pyruvate => Phosphoenolpyruvate. ATP + Pyruvate + H2O <=> AMP + Phosphoenolpyruvate + Orthophosphate (R00199, EC 2.7.9.2). Catalysed by pyruvate, water dikinase: SCLO_1003770. Alternatively: Reaction R00206 (SCLO_1002440), as in step 2 of reaction sequence 12.
3. Phosphoenolpyruvate => Oxaloacetate. Orthophosphate + Oxaloacetate <=> H2O + Phosphoenolpyruvate + CO2 (R00345, EC 4.1.1.31). Catalysed by phosphoenolpyruvate carboxylase: SCLO_1020520, SCLO_1020530.
4. Oxaloacetate <=> (S)-Malate. Reaction R00342 (SCLO_1014500), as in step 10 of reaction sequence 3.
5. (S)-Malate <=> Fumarate. Reaction R01082 (SCLO_1016700, SCLO_1030100), as in step 9 of reaction sequence 3.
6. Fumarate <=> Succinate. Reaction R02164 (SCLO_1031020, SCLO_1014530, SCLO_1031000, SCLO_1031010), as in step 8 of reaction sequence 3.
7. Succinate <=> Succinyl-CoA. Reaction R00405 (SCLO_1014490, SCLO_1031600), as in step 7 of reaction sequence 3.
8. Succinyl-CoA <=> 2-Oxoglutarate. Reaction R01197.
9. 2-Oxoglutarate <=> Isocitrate. Reaction R00267 (SCLO_1027790), as in step 3 of reaction sequence 3.
10. Isocitrate => cis-Aconitate. Reaction R01900 (SCLO_1008260), as in step 2 of reaction sequence 3.
11. cis-Aconitate => Citrate. Reaction R01325 (SCLO_1008260), as in step 2 of reaction sequence 3.
12. Citrate => (3S)-Citryl-CoA. Reaction R01322.
13. (3S)-Citryl-CoA => Oxaloacetate + Acetyl-CoA. Reaction R00354.

Further reactions
Acetyl-CoA => Malonyl-CoA. ATP + Acetyl-CoA + HCO3- <=> ADP + Orthophosphate + Malonyl-CoA (R00742, EC 6.4.1.2). Catalysed by acetyl-CoA carboxylase, biotin carboxylase subunit: SCLO_1027960; acetyl-CoA carboxylase carboxyl transferase subunit alpha: SCLO_1031070; acetyl-CoA carboxylase carboxyl transferase subunit beta: SCLO_1007470; acetyl-CoA carboxylase biotin carboxyl carrier protein: SCLO_1027970.
3-Hydroxypropionyl-CoA => Propenoyl-CoA. 3-Hydroxypropionyl-CoA <=> Propenoyl-CoA + H2O (R03045, EC 4.2.1.17). Catalysed by 3-hydroxyacyl-CoA dehydrogenase / enoyl-CoA hydratase / 3-hydroxybutyryl-CoA epimerase: SCLO_1012600.
2-Methylfumaryl-CoA <=> 3-Methylfumaryl-CoA (R09283, EC 5.4.1.3). Catalysed by 2-methylfumaryl-CoA isomerase: SCLO_1006520.
3-Methylfumaryl-CoA => (3S)-Citramalyl-CoA. 3-Methylfumaryl-CoA + H2O <=> (3S)-Citramalyl-CoA (R09282, EC 4.2.1.153). Catalysed by 3-methylfumaryl-CoA hydratase: SCLO_1006490.
Crotonoyl-CoA <=> (S)-3-Hydroxybutanoyl-CoA. (S)-3-Hydroxybutanoyl-CoA <=> Crotonoyl-CoA + H2O (R03026, EC 4.2.1.17). Catalysed by 3-hydroxyacyl-CoA dehydrogenase / enoyl-CoA hydratase / 3-hydroxybutyryl-CoA epimerase: SCLO_1012600.
(S)-3-Hydroxybutanoyl-CoA <=> Acetoacetyl-CoA. (S)-3-Hydroxybutanoyl-CoA + NAD+ <=> Acetoacetyl-CoA + NADH + H+ (R01975, EC 1.1.1.35). Catalysed by 3-hydroxyacyl-CoA dehydrogenase: SCLO_2000770; 3-hydroxyacyl-CoA dehydrogenase / enoyl-CoA hydratase / 3-hydroxybutyryl-CoA epimerase: SCLO_1012600; 3-hydroxyacyl-CoA dehydrogenase: SCLO_1006290.
Hydrogen peroxide => Oxygen. 2 Hydrogen peroxide <=> Oxygen + 2 H2O (R00009, EC 1.11.1.6). Catalysed by catalase: SCLO_1002900, SCLO_1026110.
Glycine => L-Serine. 5,10-Methylenetetrahydrofolate + Glycine + H2O <=> Tetrahydrofolate + L-Serine (R00945, EC 2.1.2.1). Catalysed by glycine hydroxymethyltransferase: SCLO_1005980.
D-Glycerate => 3-Phospho-D-glycerate. ATP + D-Glycerate <=> ADP + 3-Phospho-D-glycerate (R01514, EC 2.7.1.31). Catalysed by D-glycerate 3-kinase: SCLO_1010710.
Acetate => Acetyl-CoA. ATP + Acetate + CoA <=> AMP + Diphosphate + Acetyl-CoA (R00235, EC 6.2.1.1). Catalysed by acetyl-CoA synthetase: SCLO_1019620.
10-Formyltetrahydrofolate => 5,10-Methenyltetrahydrofolate. 5,10-Methenyltetrahydrofolate + H2O <=> 10-Formyltetrahydrofolate + H+ (R01655, EC 3.5.4.9). Catalysed by methylenetetrahydrofolate dehydrogenase (NADP+) / methenyltetrahydrofolate cyclohydrolase: SCLO_1018310.
5,10-Methenyltetrahydrofolate => 5,10-Methylenetetrahydrofolate. 5,10-Methylenetetrahydrofolate + NADP+ <=> 5,10-Methenyltetrahydrofolate + NADPH (R01220, EC 1.5.1.5). Catalysed by methylenetetrahydrofolate dehydrogenase (NADP+) / methenyltetrahydrofolate cyclohydrolase: SCLO_1018310.
5,10-Methylenetetrahydrofolate => 5-Methyltetrahydrofolate. 5-Methyltetrahydrofolate + NAD+ <=> 5,10-Methylenetetrahydrofolate + NADH + H+ (R07168, EC 1.5.1.54). Catalysed by methylenetetrahydrofolate reductase (NADH): SCLO_1015120.
3-Oxopropanoate => Acetyl-CoA. 3-Oxopropanoate + CoA + NAD+ <=> Acetyl-CoA + CO2 + NADH + H+ (R00705, EC 1.2.1.18, 1.2.1.27). Catalysed by malonate-semialdehyde dehydrogenase (acetylating) / methylmalonate-semialdehyde dehydrogenase: SCLO_1031500.
3-Oxopropanoate => Acetyl-CoA. 3-Oxopropanoate + CoA + NADP+ <=> Acetyl-CoA + CO2 + NADPH + H+ (R00706, EC 1.2.1.18). Catalysed by malonate-semialdehyde dehydrogenase (acetylating) / methylmalonate-semialdehyde dehydrogenase: SCLO_1031500.
Oxaloacetate => Phosphoenolpyruvate. ATP + Oxaloacetate <=> ADP + Phosphoenolpyruvate + CO2 (R00341, EC 4.1.1.49). Catalysed by phosphoenolpyruvate carboxykinase (ATP): SCLO_1004080, SCLO_1028450.
D-Ribose 5-phosphate <=> 5-Phospho-alpha-D-ribose 1-diphosphate. ATP + D-Ribose 5-phosphate <=> AMP + 5-Phospho-alpha-D-ribose 1-diphosphate (R01049, EC 2.7.6.1). Catalysed by ribose-phosphate pyrophosphokinase: SCLO_1003880, SCLO_1021000, SCLO_2001380.
Pyruvate => Acetyl-CoA. Pyruvate + CoA + NAD+ <=> Acetyl-CoA + CO2 + NADH + H+ (R00209, EC 1.2.1.104). Catalysed by pyruvate dehydrogenase E1 component subunit alpha: SCLO_1011110; pyruvate dehydrogenase E1 component subunit beta: SCLO_1011100; dihydrolipoyl dehydrogenase: SCLO_1007850, SCLO_1014460; pyruvate dehydrogenase E2 component (dihydrolipoyllysine-residue acetyltransferase): SCLO_1007870.
(S)-3-Hydroxybutanoyl-CoA <=> Acetoacetyl-CoA. (S)-3-Hydroxybutanoyl-CoA + NADP+ <=> Acetoacetyl-CoA + NADPH + H+ (R01976, EC 1.1.1.157). Catalysed by 3-hydroxybutyryl-CoA dehydrogenase: SCLO_1019870, SCLO_2000770.
2-Oxoglutarate => Succinyl-CoA. 2-Oxoglutarate + CoA + NAD+ <=> Succinyl-CoA + CO2 + NADH + H+ (R08549, EC 1.2.1.105). Catalysed by 2-oxoglutarate dehydrogenase E1 component: SCLO_1014480; dihydrolipoyl dehydrogenase: SCLO_1007850, SCLO_1014460; 2-oxoglutarate dehydrogenase E2 component (dihydrolipoamide succinyltransferase): SCLO_1014470.
alpha-D-Glucose 6-phosphate <=> beta-D-Fructose 6-phosphate (R02740, EC 5.3.1.9). Catalysed by glucose-6-phosphate isomerase: SCLO_1009240; transaldolase / glucose-6-phosphate isomerase: SCLO_2002830.
L-Serine => Ammonia + Pyruvate. L-Serine <=> Pyruvate + Ammonia (R00220, EC 4.3.1.19). Catalysed by threonine dehydratase: SCLO_1010190.
Formaldehyde => Formate. S-Formylglutathione + H2O <=> Formate + Glutathione (R00527, EC 3.1.2.12). Catalysed by S-formylglutathione hydrolase: SCLO_1030180.
Formaldehyde => Formate. Formaldehyde + NAD+ + H2O <=> Formate + NADH + H+ (R00604, EC 1.2.1.46). Catalysed by glutathione-independent formaldehyde dehydrogenase: SCLO_1015500.
Formaldehyde => Formate. S-(Hydroxymethyl)glutathione + NAD+ <=> S-Formylglutathione + NADH + H+ (R06983, EC 1.1.1.284). Catalysed by S-(hydroxymethyl)glutathione dehydrogenase / alcohol dehydrogenase: SCLO_1021540, SCLO_1030160, SCLO_3000690, SCLO_4000230.
D-Glucono-1,5-lactone => D-Gluconic acid. D-Glucono-1,5-lactone + H2O <=> D-Gluconic acid (R01519, EC 3.1.1.17). Catalysed by gluconolactonase: SCLO_1000150, SCLO_1006260.

The pathway described above: Carbon metabolism - Sphingobium cloacae
KEGG pathway sclo01200
Class: Pathway map

Carbon metabolism is the most basic aspect of life. This map presents an overall view of central carbon metabolism, where the number of carbons is shown for each compound denoted by a circle, excluding a cofactor (CoA, CoM, THF, or THMPT) that is replaced by an asterisk. The map contains carbon utilization pathways of glycolysis (map00010), pentose phosphate pathway (map00030), and citrate cycle (map00020), and six known carbon fixation pathways (map00710 and map00720) as well as some pathways of methane metabolism (map00680). The six carbon fixation pathways are: (1) reductive pentose phosphate cycle (Calvin cycle) in plants and cyanobacteria that perform oxygenic photosynthesis, (2) reductive citrate cycle in photosynthetic green sulfur bacteria and some chemolithoautotrophs, (3) 3-hydroxypropionate bi-cycle in photosynthetic green nonsulfur bacteria, two variants of 4-hydroxybutyrate pathways in Crenarchaeota called (4) hydroxypropionate-hydroxybutyrate cycle and (5) dicarboxylate-hydroxybutyrate cycle, and (6) reductive acetyl-CoA pathway in methanogenic bacteria.

Modules complete in this genome
Serine biosynthesis, glycerate-3P => serine (M00020)
Cysteine biosynthesis, serine => cysteine (M00021)
Citrate cycle, first carbon oxidation, oxaloacetate => 2-oxoglutarate (M00010)
Citrate cycle, second carbon oxidation, 2-oxoglutarate => oxaloacetate (M00011)
Glyoxylate cycle (M00012)
Glycolysis, core module involving three-carbon compounds (M00002)
Pentose phosphate pathway (Pentose phosphate cycle) (M00004)
PRPP biosynthesis, ribose-5P => PRPP (M00005)
Pentose phosphate pathway, oxidative phase, glucose-6P => ribulose-5P (M00006)
Glycolysis (Embden-Meyerhof pathway), glucose => pyruvate (M00001)
Pentose phosphate pathway, non-oxidative phase, fructose-6P => ribose-5P (M00007)
Entner-Doudoroff pathway, glucose-6P => glyceraldehyde-3P + pyruvate (M00008)
Citrate cycle (TCA cycle, Krebs cycle) (M00009)
Propanoyl-CoA metabolism, propanoyl-CoA => succinyl-CoA (M00741)
Glycine cleavage system (M00621)
Phosphate acetyltransferase-acetate kinase pathway, acetyl-CoA => acetate (M00579)
CAM (Crassulacean acid metabolism), dark (M00168)
Pyruvate oxidation, pyruvate => acetyl-CoA (M00307)
CAM (Crassulacean acid metabolism), light (M00169)
Methylcitrate cycle (M00982)
